Pathway: Nitrotoluene degradation - Halomonas sp. SH5A2
KEGG pathway hash00633
Organism: Halomonas sp. SH5A2 (Prokaryotes > Bacteria > other Gammaproteobacteria > Halomonas)
Genes are placed on KEGG's reference pathway by orthology. The organism may not use every step.
Class: Metabolism > Xenobiotics biodegradation and metabolism

Reactions
Trinitrotoluene => 4-Hydroxylamino-2,6-dinitrotoluene. Trinitrotoluene + 2 NADPH + 2 H+ <=> 4-Hydroxylamino-2,6-dinitrotoluene + 2 NADP+ + H2O (R08014, EC 1.-.-.-). Catalysed by N-ethylmaleimide reductase: HXW73_15895.
Trinitrotoluene => 4-Hydroxylamino-2,6-dinitrotoluene. Trinitrotoluene + 2 NADH + 2 H+ <=> 4-Hydroxylamino-2,6-dinitrotoluene + 2 NAD+ + H2O (R08017, EC 1.-.-.-). Catalysed by N-ethylmaleimide reductase: HXW73_15895.
Trinitrotoluene => 2-Hydroxylamino-4,6-dinitrotoluene. Trinitrotoluene + 2 NADH + 2 H+ <=> 2-Hydroxylamino-4,6-dinitrotoluene + 2 NAD+ + H2O (R08042, EC 1.-.-.-). Catalysed by N-ethylmaleimide reductase: HXW73_15895.
